Pentose and glucuronate interconversions in Helicobacter pylori Hp H 16
Subsystem of AGORA2 Helicobacter pylori Hp H 16, a genome-scale metabolic model of Helicobacter pylori Hp H 16, version 2.01. It holds 6 reactions and 7 genes.
Reactions are grouped by the subsystem they have in other AGORA2 strains.

1. L-arabinose isomerase, EC 5.3.1.4
   L-arabinose ⇌ L-Ribulose  (cytoplasm)
   Genes: AYS25_RS01515

2. 2-dehydro-3-deoxygluconokinase, EC 2.7.1.178, 2.7.1.45
   2-Dehydro-3-deoxy-D-gluconate + ATP → 2-Dehydro-3-deoxy-D-gluconate 6-phosphate + ADP + H+  (cytoplasm)
   Genes: AYS25_RS04990

3. D ribose aldose ketose isomerase
   D-ribose ⇌ D-ribulose  (cytoplasm)
   Genes: AYS25_RS06785

4. D-Galactono-1,4-lactone hydroxyacylhydrolase
   gamma-D-Galactonolactone + H2O ⇌ D-Galactonate + H+  (cytoplasm)
   Genes: WP_000173948.1

5. L-ribulose-5-phosphate 3-epimerase
   L-Ribulose 5-phosphate ⇌ L-Xylulose 5-phosphate  (cytoplasm)
   Genes: 992038.3.1506_38.peg

6. xylose isomerase, EC 5.3.1.5
   aldehydo-D-xylose ⇌ D-xylulose  (cytoplasm)
   Genes: WP_000957570.1 or AYS25_RS06190